Pathway: Arabinogalactan biosynthesis - Mycobacterium - Acetobacter pasteurianus IFO 3283-26
KEGG pathway apx00572
Organism: Acetobacter pasteurianus IFO 3283-26 (Prokaryotes > Bacteria > Alphaproteobacteria > Acetobacter)
Projected from a reference pathway through KEGG orthologs, so not all of it need apply to this organism.
Only part of this genome's gene assignments is listed here.
Class: Metabolism > Glycan biosynthesis and metabolism

[Reactions]
  Glycolipid 4 => Glycolipid 5. UDP-alpha-D-galactofuranose + Glycolipid 4 <=> UDP + Glycolipid 5 (R12080, EC 2.4.1.288). Catalysed by galactofuranosylgalactofuranosylrhamnosyl-N-acetylglucosaminyl-diphospho-decaprenol beta-1,5/1,6-galactofuranosyltransferase: APA26_17560, APA26_17600.
